One subsystem of Path2Models BMID000000140739, a genome-scale metabolic model of Koribacter versatilis (strain Ellin345): 22 reactions and 19 genes.
The model assigns no subsystems; reactions are grouped by the KEGG pathway of their KEGG reaction, so a group may be only a fragment of its pathway. Arrows are two-way because the pipeline did not curate directions.

1. 5,10-Methylenetetrahydrofolate:glycine hydroxymethyltransferase, EC 2.1.2.1
   (6R)-5,10-methylenetetrahydrofolate + H2O + glycine <-> L-serine + (6S)-5,6,7,8-tetrahydrofolate  (intracellular)
   Genes: Acid345_1264 or Acid345_1269 or Acid345_2461 or Acid345_2628 or MetaCyc_GHL8_1275_MONOMER
   KEGG R00945

2. 10-Formyltetrahydrofolate:5'-phosphoribosylglycinamide formyltransferase, EC 2.1.2.2
   H(+) + N(2)-formyl-N(1)-(5-phospho-D-ribosyl)glycinamide(2-) + (6S)-5,6,7,8-tetrahydrofolate <-> 10-formyltetrahydrofolate(2-) + N(1)-(5-phospho-D-ribosyl)glycinamide(1-)  (intracellular)
   Genes: Acid345_3012 or Acid345_4470 or MetaCyc_GHL8_3036_MONOMER
   KEGG R04325

3. 10-Formyltetrahydrofolate:5'-phosphoribosyl-5-amino-4-imidazolecarboxamide formyltransferase, EC 2.1.2.3
   10-formyltetrahydrofolate(2-) + 5-amino-1-(5-phospho-D-ribosyl)imidazole-4-carboxamide(2-) <-> 5-formamido-1-(5-phospho-D-ribosyl)imidazole-4-carboxamide(2-) + (6S)-5,6,7,8-tetrahydrofolate  (intracellular)
   Genes: Acid345_4470 or Acid345_3012 or MetaCyc_GHL8_4515_MONOMER
   KEGG R04560

4. S-aminomethyldihydrolipoylprotein:(6S)-tetrahydrofolate aminomethyltransferase (ammonia-forming), EC 2.1.2.10
   NH4(+) + dihydrolipoylprotein + (6R)-5,10-methylenetetrahydrofolate <-> (6S)-5,6,7,8-tetrahydrofolate + S(8)-aminomethyldihydrolipoylprotein  (intracellular)
   Genes: Acid345_1269 or Acid345_2461 or Acid345_2628 or Acid345_1264
   KEGG R04125

5. 5-Methyltetrahydrofolate:L-homocysteine S-methyltransferase, EC 2.1.1.13, 2.1.1.14
   L-methionine zwitterion + (6S)-5,6,7,8-tetrahydrofolate <-> homocysteine zwitterion + 5-methyltetrahydrofolate(2-)  (intracellular)
   Genes: Acid345_1847 or Acid345_1848 or Acid345_3426 or MetaCyc_GHL8_1860_MONOMER or MetaCyc_GHL8_1861_MONOMER
   KEGG R00946

6. 5-methyltetrahydrofolate:ferredoxin oxidoreductase, EC 1.5.7.1
   2 H(+) + 2 reduced ferredoxin + (6R)-5,10-methylenetetrahydrofolate <-> 2 oxidized ferredoxin + 5-methyltetrahydrofolate(2-)  (intracellular)
   KEGG R01217

7. 5-methyltetrahydrofolate:NAD+ oxidoreductase, EC 1.5.1.20
   H(+) + NADH(2-) + (6R)-5,10-methylenetetrahydrofolate <-> 5-methyltetrahydrofolate(2-) + NAD(+)  (intracellular)
   Genes: MetaCyc_GHL8_3453_MONOMER
   KEGG R07168

8. Trimethylsulfonium:tetrahydrofolate N-methyltransferase, EC 2.1.1.19
   H(+) + 5-methyltetrahydrofolate(2-) + dimethyl sulfide <-> trimethylsulfonium + (6S)-5,6,7,8-tetrahydrofolate  (intracellular)
   KEGG R02573

9. 5-Formiminotetrahydrofolate:L-glutamate N-formiminotransferase, EC 2.1.2.5, 4.3.1.4
   L-glutamate + 5-formimidoyltetrahydrofolate(2-) <-> N-formimidoyl-L-glutamate(1-) + (6S)-5,6,7,8-tetrahydrofolate  (intracellular)
   Genes: Acid345_2130
   KEGG R02287

10. R04326, EC 2.1.2.2
   H2O + N(1)-(5-phospho-D-ribosyl)glycinamide(1-) + (6R)-5,10-methenyltetrahydrofolate <-> 2 H(+) + N(2)-formyl-N(1)-(5-phospho-D-ribosyl)glycinamide(2-) + (6S)-5,6,7,8-tetrahydrofolate  (intracellular)
   Genes: Acid345_3012
   KEGG R04326

11. 5-Formyltetrahydrofolate:L-glutamate N-formiminotransferase, EC 2.1.2.5
   H(+) + N-formyl-L-glutamate(2-) + (6S)-5,6,7,8-tetrahydrofolate <-> L-glutamate + 5-Formyltetrahydrofolate  (intracellular)
   Genes: Acid345_2130
   KEGG R03189

12. S-Aminomethyldihydrolipoylprotein:(6S)-tetrahydrofolate aminomethyltransferase (ammonia-forming), EC 2.1.2.10
   H2O + (6R)-5,10-methenyltetrahydrofolate <-> H(+) + 5-Formyltetrahydrofolate  (intracellular)
   Genes: Acid345_1269 or Acid345_2461 or Acid345_2628
   KEGG R02300

13. 10-Formyltetrahydrofolate:L-methionyl-tRNA N-formyltransferase, EC 2.1.2.9
   (6S)-5,6,7,8-tetrahydrofolate + N-formylmethionyl-tRNA(fMet) <-> 10-formyltetrahydrofolate(2-) + Met-tRNA(Met)  (intracellular)
   Genes: Acid345_4228
   KEGG R03940

14. 5,10-Methenyltetrahydrofolate 5-hydrolase (decyclizing), EC 3.5.4.9, 6.3.4.3
   H2O + (6R)-5,10-methenyltetrahydrofolate <-> H(+) + 10-formyltetrahydrofolate(2-)  (intracellular)
   Genes: Acid345_4424 or MetaCyc_GHL8_4463_MONOMER
   KEGG R01655

15. Formate:tetrahydrofolate ligase (ADP-forming), EC 3.5.4.9, 6.3.4.3
   ATP + formate + (6S)-5,6,7,8-tetrahydrofolate <-> 10-formyltetrahydrofolate(2-) + ADP + phosphate  (intracellular)
   Genes: Acid345_3012 or Acid345_4470 or MetaCyc_GHL8_4463_MONOMER
   KEGG R00943

16. 10-Formyltetrahydrofolate amidohydrolase, EC 3.5.1.10
   H2O + 10-formyltetrahydrofolate(2-) <-> H(+) + formate + (6S)-5,6,7,8-tetrahydrofolate  (intracellular)
   KEGG R00944

17. 5,10-Methylenetetrahydrofolate:D-alanine 2-hydroxymethyltransferase, EC 2.1.2.7
   D-alanine zwitterion + (6R)-5,10-methylenetetrahydrofolate + H2O <-> 2-methylserine zwitterion + (6S)-5,6,7,8-tetrahydrofolate  (intracellular)
   Genes: Acid345_1264 or Acid345_1269 or Acid345_2461 or Acid345_2628
   KEGG R01225

18. 5,6,7,8-tetrahydrofolate:NADP+ oxidoreductase, EC 1.5.1.3
   H(+) + dihydrofolate(2-) + NADPH <-> NADP(+) + (6S)-5,6,7,8-tetrahydrofolate  (intracellular)
   KEGG R00939

19. 5,10-methylenetetrahydrofolate:NADP+ oxidoreductase, EC 1.5.1.5
   (6R)-5,10-methylenetetrahydrofolate + NADP(+) <-> (6R)-5,10-methenyltetrahydrofolate + NADPH  (intracellular)
   Genes: Acid345_4424 or MetaCyc_GHL8_4463_MONOMER
   KEGG R01220

20. 5-Formiminotetrahydrofolate ammonia-lyase (cyclizing), EC 4.3.1.4
   2 H(+) + 5-formimidoyltetrahydrofolate(2-) <-> NH4(+) + (6R)-5,10-methenyltetrahydrofolate  (intracellular)
   Genes: Acid345_2130
   KEGG R02302

21. 5,10-methylenetetrahydrofolate:NAD+ oxidoreductase, EC 1.5.1.15, 1.5.1.5
   (6R)-5,10-methylenetetrahydrofolate + NAD(+) <-> NADH(2-) + (6R)-5,10-methenyltetrahydrofolate  (intracellular)
   Genes: Acid345_4424 or MetaCyc_GHL8_4463_MONOMER
   KEGG R01218

22. 5,10-Methylenetetrahydrofolate:dUMP C-methyltransferase, EC 2.1.1.45
   (6R)-5,10-methylenetetrahydrofolate + dUMP <-> dTMP + dihydrofolate(2-)  (intracellular)
   KEGG R02101

Subsystem: One carbon pool by folate